AGORA2 Streptococcus mitis bv 2 str SK95: Fatty acid oxidation
Organism: Streptococcus mitis bv 2 str SK95
9 reactions and 7 genes.

- Acetyl-CoA + Butanoyl-CoA <=> 3-Oxohexanoyl-CoA + CoA in the cytosol. acetyl-CoA C-acyltransferase (butanoyl-CoA) (r) (EC 2.3.1.16), encoded by HMPREF9965_RS12355 or (WP_000656066.1 or HMPREF9965_RS12355). MetaNetX MNXR343.
- Acetyl-CoA + Hexanoyl-CoA (n-C6:0CoA) <=> 3-Oxooctanoyl-CoA + CoA in the cytosol. acetyl-CoA C-acyltransferase (hexanoyl-CoA) (r) (EC 2.3.1.16), encoded by HMPREF9965_RS12355. MetaNetX MNXR344.
- Acetyl-CoA + Octanoyl-CoA (n-C8:0CoA) <=> 3-Oxodecanoyl-CoA + CoA in the cytosol. acetyl-CoA C-acyltransferase (octanoyl-CoA) (r) (EC 2.3.1.16), encoded by HMPREF9965_RS12355. MetaNetX MNXR345.
- Acetyl-CoA + Decanoyl-CoA (n-C10:0CoA) <=> 3-Oxododecanoyl-CoA + CoA in the cytosol. acetyl-CoA C-acyltransferase (decanoyl-CoA) (r) (EC 2.3.1.16), encoded by HMPREF9965_RS12355. MetaNetX MNXR346.
- Acetyl-CoA + Dodecanoyl-CoA (n-C12:0CoA) <=> 3-Oxotetradecanoyl-CoA + CoA in the cytosol. acetyl-CoA C-acyltransferase (dodecanoyl-CoA) (r) (EC 2.3.1.16), encoded by HMPREF9965_RS12355. MetaNetX MNXR347.
- Acetyl-CoA + Tetradecanoyl-CoA (n-C14:0CoA) <=> 3-oxopalmitoyl-CoA(4-) + CoA in the cytosol. acetyl-CoA C-acyltransferase (tetradecanoyl-CoA) (r) (EC 2.3.1.16), encoded by HMPREF9965_RS12355. MetaNetX MNXR348.
- H2O + O-Acylcarnitine <=> R total + L-Carnitine + H+ in the cytosol. O-Acylcarnitine acylhydrolase, encoded by HMPREF9965_RS08690.
- acyl carrier protein + Acetyl-CoA <=> Acetyl-ACP + CoA in the cytosol. Acetyl Coenzyme A Acp Transacylase (EC 2.3.1.38), encoded by HMPREF9965_RS04845 and HMPREF9965_RS04870. MetaNetX MNXR35617.
- O2 + Palmitoyl-CoA (n-C16:0CoA) + All-trans-Retinol => Retinyl Palmitate + CoA + H2O in the cytosol. Palmitoyl-CoA:retinol O-acyltransferase, encoded by HMPREF9965_RS09030 or WP_000451593.1.

Genes: HMPREF9965_RS12355, WP_000656066.1, HMPREF9965_RS08690, HMPREF9965_RS04845, HMPREF9965_RS04870, HMPREF9965_RS09030, WP_000451593.1